SRR9206302.asm1 (Gibbons-Lab/2021_microbiome_course_data): Polyprenyl Metabolism
Organism: an organism or community that the file does not name
8 reactions and 4 genes.
The model file names no subsystems; reactions are grouped by the subsystem or pathway that their identifiers have in BiGG, VMH, KEGG or MetaCyc, so a group may be only a fragment of its pathway.

reaction | equation | compartment | EC | gene rule | PMID
HMEDS | 2-C-methyl-D-erythritol 2,4-cyclodiphosphate + 2 Reduced ferredoxin -> 2 Oxidized ferredoxin + H2O + Hmbpp c | cytosol | - | k141_74_218 | -
HMEDR | 2 H+ + Hmbpp c + NADH -> H2O + Isopentenyl diphosphate + NAD+ | cytosol | - | k141_50_42 | -
DCPDPS | Farnesyl diphosphate + 7 Isopentenyl diphosphate -> (E,E,E,E,E,E,E,Z,Z) Decaprenyl diphosphate + 7 Diphosphate | cytosol | - | - | -
UDPDPS2 | (E,E,E,E,E,E,E,Z,Z) Decaprenyl diphosphate + Isopentenyl diphosphate + H+ -> Diphosphate + Undecaprenyl diphosphate | cytosol | - | k141_19_15 | -
Decaprenyl synthase | Farnesyl diphosphate + 7 Isopentenyl diphosphate -> All trans Decaprenyl diphosphate + 7 Diphosphate | cytosol | 2.5.1.91 | k141_19_15 or k141_53_169 | -
Undecaprenyl-diphosphate synthase | All trans Decaprenyl diphosphate + Isopentenyl diphosphate + H+ -> Diphosphate + Undecaprenyl diphosphate | cytosol | - | k141_19_15 | -
IPDPUDCT | Geranylgeranyl diphosphate + 7 Isopentenyl diphosphate + H+ -> 7 Diphosphate + Undecaprenyl diphosphate | cytosol | - | k141_19_15 | -
2C-methyl-D-erythritol 2,4 cyclodiphosphate dehydratase | 2-C-methyl-D-erythritol 2,4-cyclodiphosphate + H+ -> 1-hydroxy-2-methyl-2-(E)-butenyl 4-diphosphate + H2O | cytosol | - | k141_74_218 | -